One subsystem of filtered-Reactions.tbl (DriesClose/Validation-PaRMMoSaHN), a genome-scale metabolic model of an organism or community that the file does not name: 45 reactions and 6 genes.

- H+ + NADH + (2E)-Dodecenoyl-[acp] → NAD + Dodecanoyl-ACP in the cytosol. Dodecanoyl-[acyl-carrier protein]:malonyl-CoA C-acyltransferase(decarboxylating, oxoacyl- and enoyl-reducing) (EC 1.3.1.9), encoded by EABAIN_02770 or EABAIN_03965. KEGG R04724; MetaNetX MNXR109080.
- H+ + Dodecanoyl-ACP + Malonyl-acyl-carrierprotein- → CO2 + 3-oxotetradecanoyl-acp + ACP in the cytosol. dodecanoyl-[acyl-carrier-protein]:malonyl-[acyl-carrier-protein] C-acyltransferase (decarboxylating) (EC 2.3.1.180), encoded by EABAIN_03965 or EABAIN_04180 or EABAIN_04200. KEGG R04726; MetaNetX MNXR109082.
- (R)-3-Hydroxybutanoyl-[acyl-carrier protein] → H2O + But-2-enoyl-[acyl-carrier protein] in the cytosol. (3R)-3-Hydroxybutanoyl-[acyl-carrier-protein] hydro-lyase (EC 4.2.1.59, 4.2.1.58, 4.2.1.60, 4.2.1.61), encoded by EABAIN_02765 or EABAIN_04210. KEGG R04428; MetaNetX MNXR94886.
- H+ + NADH + But-2-enoyl-[acyl-carrier protein] → NAD + Butyryl-ACP in the cytosol. Butyryl-[acyl-carrier protein]:malonyl-CoA C-acyltransferase(decarboxylating, oxoacyl- and enoyl-reducing) (EC 1.3.1.9), encoded by EABAIN_02770 or EABAIN_03965. KEGG R04429; MetaNetX MNXR108883.
- H+ + Butyryl-ACP + Malonyl-acyl-carrierprotein- → CO2 + 3-Oxohexanoyl-[acp] + ACP in the cytosol. butyryl-[acyl-carrier protein]:malonyl-[acyl-carrier-protein] C-acyltransferase (decarboxylating) (EC 2.3.1.180), encoded by EABAIN_03965 or EABAIN_04180 or EABAIN_04200. KEGG R04952; MetaNetX MNXR109245.
- (R)-3-Hydroxyacyl-[acyl-carrier protein] ⇌ H2O + But-2-enoyl-[acyl-carrier protein] in the cytosol. 3-hydroxyacyl-[acyl-carrier-protein] dehydratase (n-C4:0) (EC 4.2.1.59, 4.2.1.58, 4.2.1.60, 4.2.1.61), encoded by EABAIN_02765 or EABAIN_04210.
- D-3-Hydroxyhexanoyl-[acp] ⇌ H2O + (2E)-Hexenoyl-[acp] in the cytosol. (3R)-3-Hydroxybutanoyl-[acyl-carrier-protein] hydro-lyase (EC 4.2.1.59, 4.2.1.58, 4.2.1.60, 4.2.1.61), encoded by EABAIN_02765 or EABAIN_03965 or EABAIN_04210. KEGG R04954; MetaNetX MNXR94887.
- H+ + NADH + (2E)-Hexenoyl-[acp] → NAD + Hexanoyl-ACP in the cytosol. Hexanoyl-[acyl-carrier protein]:malonyl-CoA C-acyltransferase(decarboxylating, oxoacyl- and enoyl-reducing) (EC 1.3.1.9), encoded by EABAIN_02770 or EABAIN_03965. KEGG R04955; MetaNetX MNXR109246.
- H+ + Hexanoyl-ACP + Malonyl-acyl-carrierprotein- → CO2 + 3-oxooctanoyl-acp + ACP in the cytosol. hexanoyl-[acyl-carrier protein]:malonyl-[acyl-carrier-protein] C-acyltransferase (decarboxylating) (EC 2.3.1.180), encoded by EABAIN_03965 or EABAIN_04180 or EABAIN_04200. KEGG R04957; MetaNetX MNXR109248.
- R-3-hydroxypalmitoyl-acyl-carrierprotein- ⇌ H2O + (2E)-Hexadecenoyl-[acp] in the cytosol. (3R)-3-Hydroxypalmitoyl-[acyl-carrier-protein] hydro-lyase (EC 4.2.1.59, 4.2.1.58, 4.2.1.60, 4.2.1.61), encoded by EABAIN_02765 or EABAIN_03965 or EABAIN_04210. KEGG R04544; MetaNetX MNXR94881.
- H+ + NADH + (2E)-Hexadecenoyl-[acp] → NAD + hexadecanoyl-acp in the cytosol. Hexadecanoyl-[acyl-carrier protein]:malonyl-CoA C-acyltransferase(decarboxylating, oxoacyl- and enoyl-reducing) (EC 1.3.1.9), encoded by EABAIN_02770 or EABAIN_03965. KEGG R04969; MetaNetX MNXR109258.
- H+ + NADH + (2E)-Hexadecenoyl-[acp] → NAD + Palmitoyl-ACP in the cytosol. trans hexadecenoyl-[acp] reductase (EC 1.3.1.9), encoded by EABAIN_02770.
- H+ + Malonyl-acyl-carrierprotein- + Palmitoyl-ACP → CO2 + ACP + 3-Oxooctadecanoyl-[acyl-carrier protein] in the cytosol. 3-oxoacyl-[acyl-carrier-protein] synthase (n-C18:0) (EC 2.3.1.179, 2.3.1.41), encoded by EABAIN_04200.
- (R)-3-Hydroxydecanoyl-[acyl-carrier protein] ⇌ H2O + (2E)-Decenoyl-[acp] in the cytosol. (3R)-3-Hydroxybutanoyl-[acyl-carrier-protein] hydro-lyase (EC 4.2.1.59, 4.2.1.58, 4.2.1.60, 4.2.1.61), encoded by EABAIN_02765 or EABAIN_03965 or EABAIN_04210. KEGG R04535; MetaNetX MNXR94876.
- H+ + NADH + (2E)-Decenoyl-[acp] → NAD + Decanoyl-ACP in the cytosol. Decanoyl-[acyl-carrier protein]:malonyl-CoA C-acyltransferase(decarboxylating, oxoacyl- and enoyl-reducing) (EC 1.3.1.9), encoded by EABAIN_02770 or EABAIN_03965. KEGG R04961; MetaNetX MNXR109252.
- H+ + Decanoyl-ACP + Malonyl-acyl-carrierprotein- → CO2 + 3-oxododecanoyl-acp + ACP in the cytosol. Decanoyl-[acyl-carrier protein]:malonyl-[acyl-carrier-protein] C-acyltransferase (decarboxylating) (EC 2.3.1.180), encoded by EABAIN_03965 or EABAIN_04180 or EABAIN_04200. KEGG R04963; MetaNetX MNXR109254.
- (R)-3-Hydroxyoctanoyl-[acyl-carrier protein] → H2O + (2E)-Octenoyl-[acp] in the cytosol. (3R)-3-Hydroxybutanoyl-[acyl-carrier-protein] hydro-lyase (EC 4.2.1.59, 4.2.1.58, 4.2.1.60, 4.2.1.61), encoded by EABAIN_02765 or EABAIN_03965 or EABAIN_04210. KEGG R04537; MetaNetX MNXR94888.
- H+ + NADH + (2E)-Octenoyl-[acp] → NAD + Octanoyl-ACP in the cytosol. Octanoyl-[acyl-carrier protein]:malonyl-CoA C-acyltransferase(decarboxylating, oxoacyl- and enoyl-reducing) (EC 1.3.1.9), encoded by EABAIN_02770 or EABAIN_03965. KEGG R04958; MetaNetX MNXR109249.
- H+ + Octanoyl-ACP + Malonyl-acyl-carrierprotein- → CO2 + 3-oxodecanoyl-acp + ACP in the cytosol. Octanoyl-[acyl-carrier protein]:malonyl-[acyl-carrier-protein] C-acyltransferase (decarboxylating) (EC 2.3.1.180), encoded by EABAIN_03965 or EABAIN_04180 or EABAIN_04200. KEGG R04960; MetaNetX MNXR109251.
- HMA ⇌ H2O + (2E)-Tetradecenoyl-[acp] in the cytosol. (3R)-3-Hydroxypalmitoyl-[acyl-carrier-protein] hydro-lyase (EC 4.2.1.59, 4.2.1.58, 4.2.1.60, 4.2.1.61), encoded by EABAIN_02765 or EABAIN_03965 or EABAIN_04210. KEGG R04568; MetaNetX MNXR94879.
- H+ + NADH + (2E)-Tetradecenoyl-[acp] → NAD + Myristoyl-ACP in the cytosol. Tetradecanoyl-[acyl-carrier protein]:malonyl-CoA C-acyltransferase(decarboxylating, oxoacyl- and enoyl-reducing) (EC 1.3.1.9), encoded by EABAIN_02770 or EABAIN_03965. KEGG R04966; MetaNetX MNXR109255.
- H+ + Myristoyl-ACP + Malonyl-acyl-carrierprotein- → CO2 + 3-oxohexadecanoyl-acp + ACP in the cytosol. Tetradecanoyl-[acyl-carrier protein]:malonyl-[acyl-carrier-protein] C-acyltransferase (decarboxylating) (EC 2.3.1.180), encoded by EABAIN_03965 or EABAIN_04180 or EABAIN_04200. KEGG R04968; MetaNetX MNXR109257.
- H+ + NADH + trans-2,3-Dehydroacyl-[acyl-carrier protein] → NAD + Acyl-[acyl-carrier protein] in the cytosol. acyl-[acyl-carrier-protein]:NAD+ oxidoreductase (EC 1.3.1.9), encoded by EABAIN_02770. KEGG R01403; MetaNetX MNXR106970.
- R-3-hydroxypalmitoyl-acyl-carrierprotein- ⇌ H2O + 2-Hexadecenoyl-[acyl-carrier protein] in the cytosol. (3R)-3-Hydroxypalmitoyl-[acyl-carrier protein] hydro-lyase (EC 4.2.1.59, 4.2.1.58, 4.2.1.60, 4.2.1.61), encoded by EABAIN_02765 or EABAIN_04210.
- H+ + NADH + (2E)-Octadecenoyl-[acp] → NAD + Stearoyl-[acyl-carrier protein] in the cytosol. rxn07579 (EC 1.3.1.9), encoded by EABAIN_02770. KEGG R07765; MetaNetX MNXR111353.
- (R)-3-hydroxy-cis-dodec-5-enoyl-[acyl-carrier protein] → H2O + trans-3-cis-5-dodecenoyl-[acyl-carrier protein] in the cytosol. 3-hydroxyacyl-[acyl-carrier-protein] dehydratase (n-C12:1) (EC 4.2.1.59, 4.2.1.58, 4.2.1.60, 4.2.1.61), encoded by EABAIN_02765 or EABAIN_04210.
- H+ + NADH + trans-3-cis-5-dodecenoyl-[acyl-carrier protein] ⇌ NAD + cis-dodec-5-enoyl-[acyl-carrier protein] in the cytosol. enoyl-[acyl-carrier-protein] reductase (NADH) (n-C12:1) (EC 1.3.1.9), encoded by EABAIN_02770.
- H+ + Malonyl-acyl-carrierprotein- + cis-dodec-5-enoyl-[acyl-carrier protein] → CO2 + ACP + 3-oxo-cis-myristol-7-eoyl-[acyl-carrier protein] in the cytosol. 3-oxoacyl-[acyl-carrier-protein] synthase (n-C14:1) (EC 2.3.1.179, 2.3.1.41), encoded by EABAIN_04200.
- (R)-3-hydroxy-cis-myristol-7-eoyl-[acyl-carrier protein] → H2O + trans-3-cis-7-myristoleoyl-[acyl-carrier protein] in the cytosol. 3-hydroxyacyl-[acyl-carrier-protein] dehydratase (n-C14:1) (EC 4.2.1.59, 4.2.1.58, 4.2.1.60, 4.2.1.61), encoded by EABAIN_02765 or EABAIN_04210.
- H+ + NADH + trans-3-cis-7-myristoleoyl-[acyl-carrier protein] ⇌ NAD + Tetradecenoyl-ACP in the cytosol. enoyl-[acyl-carrier-protein] reductase (NADH) (n-C14:1) (EC 1.3.1.9), encoded by EABAIN_02770.
- H+ + Malonyl-acyl-carrierprotein- + Tetradecenoyl-ACP → CO2 + ACP + 3-oxo-cis-palm-9-eoyl-[acyl-carrier protein] in the cytosol. 3-oxoacyl-[acyl-carrier-protein] synthase (n-C16:1) (EC 2.3.1.179, 2.3.1.41), encoded by EABAIN_04200.
- (R)-3-hydroxy-cis-palm-9-eoyl-[acyl-carrier protein] → H2O + trans-3-cis-9-palmitoleoyl-[acyl-carrier protein] in the cytosol. 3-hydroxyacyl-[acyl-carrier-protein] dehydratase (n-C16:1) (EC 4.2.1.59, 4.2.1.58, 4.2.1.60, 4.2.1.61), encoded by EABAIN_02765 or EABAIN_04210.
- H+ + NADH + trans-3-cis-9-palmitoleoyl-[acyl-carrier protein] ⇌ NAD + Hexadecenoyl-ACP in the cytosol. enoyl-[acyl-carrier-protein] reductase (NADH) (n-C16:1) (EC 1.3.1.9), encoded by EABAIN_02770.
- H+ + Malonyl-acyl-carrierprotein- + Hexadecenoyl-ACP → CO2 + ACP + 3-oxo-cis-vacc-11-enoyl-[acyl-carrier protein] in the cytosol. 3-oxoacyl-[acyl-carrier-protein] synthase (n-C18:1) (EC 2.3.1.179, 2.3.1.41), encoded by EABAIN_04200.
- R-3-Hydroxyoctadecanoyl-acyl-carrierprotein- → H2O + trans-octadec-2-enoyl-[acyl-carrier protein] in the cytosol. 3-hydroxyacyl-[acyl-carrier-protein] dehydratase (n-C18:0) (EC 4.2.1.59, 4.2.1.58, 4.2.1.60, 4.2.1.61), encoded by EABAIN_02765 or EABAIN_04210. KEGG R07764; MetaNetX MNXR94883.
- (R)-3-hydroxy-cis-vacc-11-enoyl-[acyl-carrier protein] → H2O + trans-3-cis-11-vacceoyl-[acyl-carrier protein] in the cytosol. 3-hydroxyacyl-[acyl-carrier-protein] dehydratase (n-C18:1) (EC 4.2.1.59, 4.2.1.58, 4.2.1.60, 4.2.1.61), encoded by EABAIN_02765 or EABAIN_04210.
- H+ + NADH + trans-3-cis-11-vacceoyl-[acyl-carrier protein] ⇌ NAD + Octadecenoyl-ACP in the cytosol. enoyl-[acyl-carrier-protein] reductase (NADH) (n-C18:1) (EC 1.3.1.9), encoded by EABAIN_02770.
- H+ + Malonyl-acyl-carrierprotein- + cis-dec-3-enoyl-[acyl-carrier protein] → CO2 + ACP + 3-oxo-cis-dodec-5-enoyl-[acyl-carrier protein] in the cytosol. 3-oxoacyl-[acyl-carrier-protein] synthase (n-C12:1) (EC 2.3.1.179, 2.3.1.41), encoded by EABAIN_04200.
- 12 H+ + 8 NADPH + 4 Malonyl-acyl-carrierprotein- + Iso-C6:0 ACP → 4 H2O + 4 CO2 + 8 NADP + 4 ACP + Iso-C14:0 ACP in the cytosol. b-ketoacyl synthetase (Iso-C14:0) (EC 2.3.1.179, 2.3.1.41), encoded by EABAIN_04200.
- 12 H+ + 8 NADPH + 4 Malonyl-acyl-carrierprotein- + Iso-C7:0 ACP → 4 H2O + 4 CO2 + 8 NADP + 4 ACP + iso-C15:0 ACP in the cytosol. b-ketoacyl synthetase (Iso-C15:0) (EC 2.3.1.179, 2.3.1.41), encoded by EABAIN_04200.
- 15 H+ + 10 NADPH + 5 Malonyl-acyl-carrierprotein- + Fatty Acid (n-C5:0 ACP) → 5 H2O + 5 CO2 + 10 NADP + 5 ACP + pentadecanoyl-ACP (n-C15:0ACP) in the cytosol. b-ketoacyl synthetase (C15:0) (EC 2.3.1.179, 2.3.1.41), encoded by EABAIN_04200.
- 15 H+ + 10 NADPH + 5 Malonyl-acyl-carrierprotein- + Iso-C6:0 ACP → 5 H2O + 5 CO2 + 10 NADP + 5 ACP + Iso-C16:0 ACP in the cytosol. b-ketoacyl synthetase (Iso-C16:0) (EC 2.3.1.179, 2.3.1.41), encoded by EABAIN_04200.
- 18 H+ + 12 NADPH + 6 Malonyl-acyl-carrierprotein- + Fatty Acid (n-C5:0 ACP) → 6 H2O + 6 CO2 + 12 NADP + 6 ACP + heptadecanoyl-ACP (n-C17:0ACP) in the cytosol. b-ketoacyl synthetase (C17:0) (EC 2.3.1.179, 2.3.1.41), encoded by EABAIN_04200.
- H+ + Malonyl-acyl-carrierprotein- → CO2 + Acetyl-ACP in the cytosol. MALONYL-ACPDECARBOX-RXN (EC 2.3.1.179, 2.3.1.41), encoded by EABAIN_04200.
- H+ + Malonyl-acyl-carrierprotein- + Acetyl-ACP → CO2 + Acetoacetyl-ACP + ACP in the cytosol. Acyl-[acyl-carrier-protein]:malonyl-[acyl-carrier-protein] C-acyltransferase (decarboxylating) (EC 2.3.1.180), encoded by EABAIN_03965 or EABAIN_04180 or EABAIN_04200. KEGG R04355; MetaNetX MNXR100912.

Genes: EABAIN_02770, EABAIN_03965, EABAIN_02765, EABAIN_04210, EABAIN_04180, EABAIN_04200

Subsystem: (5Z)-dodecenoate biosynthesis I